blankName (QuantitativeBiology/ai-hackathon-humangem): Beta oxidation of branched-chain fatty acids (mitochondrial)
Organism: Homo sapiens
13 reactions and 9 genes.

1. MAR03522, EC 1.3.8.7, 1.3.8.8
   4(R),8-dimethyl-nonanoyl-CoA + FAD → 4(R),8-dimethyl-trans-2-nonenoyl-CoA + FADH2  (mitochondria)
   Genes: ACADL or ACADM
   Evidence: PMID 10407780, 9819701, 9469587, 10407780, 9819701, 9469587

2. MAR03523, EC 4.2.1.17
   4(R),8-dimethyl-trans-2-nonenoyl-CoA + H2O → 3(S)-hydroxy-4(R),8-dimethyl-nonanoyl-CoA  (mitochondria)
   Genes: HADHA or ECHS1
   Evidence: PMID 10407780, 9819701, 9469587, 10407780, 9819701, 9469587

3. MAR03524, EC 1.1.1.35, 1.1.1.211
   3(S)-hydroxy-4(R),8-dimethyl-nonanoyl-CoA + NAD+ → 3-oxo-4(R),8-dimethyl-nonanoyl-CoA + H+ + NADH  (mitochondria)
   Genes: HSD17B10 and HADHA and HADH
   Evidence: PMID 10407780, 9819701, 9469587, 10407780, 9819701, 9469587

4. MAR03525, EC 2.3.1.16, 1.1.1.211
   3-oxo-4(R),8-dimethyl-nonanoyl-CoA + CoA → 2(R),6-dimethyl-heptanoyl-CoA + acetyl-CoA  (mitochondria)
   Genes: HADHA and HADHB and ACAA2
   Evidence: PMID 10407780, 9819701, 9469587, 10407780, 9819701, 9469587

5. MAR03526, EC 5.1.99.4
   2(R),6-dimethyl-heptanoyl-CoA → 2(S),6-dimethyl-heptanoyl-CoA  (mitochondria)
   Genes: AMACR
   Evidence: PMID 10407780, 9819701, 9469587, 10407780, 9819701, 9469587

6. MAR03527, EC 1.3.8.7, 1.3.8.8
   2(S),6-dimethyl-heptanoyl-CoA + FAD → 2,6-dimethyl-trans-2-heptenoyl-CoA + FADH2  (mitochondria)
   Genes: ACADL or ACADM
   Evidence: PMID 10407780, 9819701, 9469587, 9819701, 9469587, 10407780

7. MAR03528, EC 4.2.1.17
   2,6-dimethyl-trans-2-heptenoyl-CoA + H2O → 3(S)-hydroxy-2(S),6-dimethyl-heptanoyl-CoA  (mitochondria)
   Genes: HADHA or ECHS1
   Evidence: PMID 9469587, 10407780, 9819701, 9469587, 10407780, 9819701

8. MAR03529, EC 1.1.1.35, 1.1.1.211
   3(S)-hydroxy-2(S),6-dimethyl-heptanoyl-CoA + NAD+ → 3-oxo-(2S)-methylisocapryloyl-CoA + H+ + NADH  (mitochondria)
   Genes: HSD17B10 and HADHA and HADH
   Evidence: PMID 10407780, 9819701, 9469587, 10407780, 9819701, 9469587

9. MAR03530, EC 2.3.1.16, 1.1.1.211
   3-oxo-(2S)-methylisocapryloyl-CoA + CoA → 4-methyl-pentanoyl-CoA + propanoyl-CoA  (mitochondria)
   Genes: HADHA and HADHB and ACAA2
   Evidence: PMID 10407780, 9819701, 9469587, 10407780, 9819701, 9469587

10. MAR03531, EC 1.3.8.7, 1.3.8.8
   4-methyl-pentanoyl-CoA + FAD → 4-methyl-trans-2-pentenoyl-CoA + FADH2  (mitochondria)
   Genes: ACADL or ACADM
   Evidence: PMID 9469587, 9819701, 9819701, 10407780, 10407780, 9469587

11. MAR03532, EC 4.2.1.17
   4-methyl-trans-2-pentenoyl-CoA + H2O → 3(S)-hydroxy-4-methyl-pentanoyl-CoA  (mitochondria)
   Genes: ECHS1
   Evidence: PMID 10407780, 9819701, 9469587, 10407780, 9819701, 9469587

12. MAR03533, EC 1.1.1.35, 1.1.1.211
   3(S)-hydroxy-4-methyl-pentanoyl-CoA + NAD+ → 3-oxo-4-methyl-pentanoyl-CoA + H+ + NADH  (mitochondria)
   Genes: HSD17B10 and HADHA and HADH
   Evidence: PMID 10407780, 9819701, 9469587, 10407780, 9819701, 9469587

13. MAR03534, EC 2.3.1.16, 1.1.1.211
   3-oxo-4-methyl-pentanoyl-CoA + CoA → acetyl-CoA + isobutyryl-CoA  (mitochondria)
   Genes: HADHA and HADHB and ACAA2
   Evidence: PMID 10407780, 9819701, 9469587, 10407780, 9819701, 9469587

Genes: ACADL, ACADM, HADHA, ECHS1, HSD17B10, HADH, HADHB, ACAA2, AMACR